# Metabolic pathways - Geobacillus sp. WCH70 (part 4 of 7)
KEGG pathway gwc01100
Organism: Geobacillus sp. WCH70 (Prokaryotes > Bacteria > Bacilli > Geobacillus)
Projected from a reference pathway through KEGG orthologs, so not all of it need apply to this organism.

Cobalamin biosynthesis, anaerobic, uroporphyrinogen III => sirohydrochlorin => cobyrinate a,c-diamide (module M00924, partly present):
Step 10: Cobalt-dihydro-precorrin 6 <=> Cobalt-precorrin 7. Cobalt-dihydro-precorrin 6 + S-Adenosyl-L-methionine <=> Cobalt-precorrin 7 + S-Adenosyl-L-homocysteine + CO2 (R07774, EC 2.1.1.196). Catalysed by precorrin-6B C5,15-methyltransferase / cobalt-precorrin-6B C5,C15-methyltransferase: GWCH70_1555.
Step 11: Cobalt-precorrin 7 <=> Cobalt-precorrin 8. Cobalt-precorrin 7 + S-Adenosyl-L-methionine <=> Cobalt-precorrin 8 + S-Adenosyl-L-homocysteine (R07775, EC 2.1.1.289). Catalysed by precorrin-6B C5,15-methyltransferase / cobalt-precorrin-6B C5,C15-methyltransferase: GWCH70_1555.
Step 12: Cobalt-precorrin 8 <=> Cobyrinate (R05814, EC 5.4.99.60). Catalysed by precorrin-8X/cobalt-precorrin-8 methylmutase: GWCH70_1553.
Step 13: Cobyrinate <=> Cob(II)yrinate a,c diamide. Cobyrinate + 2 L-Glutamine + 2 ATP + 2 H2O <=> Cob(II)yrinate a,c diamide + 2 L-Glutamate + 2 ADP + 2 Orthophosphate (R05815, EC 6.3.5.11). Catalysed by cobyrinic acid a,c-diamide synthase: GWCH70_1559.

Pentose phosphate pathway (Pentose phosphate cycle) (module M00004, partly present):
Step 1: beta-D-Glucose 6-phosphate <=> D-Glucono-1,5-lactone 6-phosphate. beta-D-Glucose 6-phosphate + NADP+ <=> D-Glucono-1,5-lactone 6-phosphate + NADPH + H+ (R02736, EC 1.1.1.363, 1.1.1.49). Catalysed by glucose-6-phosphate 1-dehydrogenase: GWCH70_2277. Alternatively: beta-D-Glucose 6-phosphate + NAD+ <=> D-Glucono-1,5-lactone 6-phosphate + NADH + H+ (R10907, EC 1.1.1.363). Catalysed by glucose-6-phosphate 1-dehydrogenase: GWCH70_2277.
Step 2: D-Glucono-1,5-lactone 6-phosphate <=> 6-Phospho-D-gluconate. Reaction R02035. No gene is listed for this step.
Step 3: 6-Phospho-D-gluconate <=> D-Ribulose 5-phosphate. 6-Phospho-D-gluconate + NADP+ <=> D-Ribulose 5-phosphate + CO2 + NADPH + H+ (R01528, EC 1.1.1.44). Catalysed by 6-phosphogluconate dehydrogenase: GWCH70_2279. Alternatively: 6-Phospho-D-gluconate + NAD+ <=> D-Ribulose 5-phosphate + CO2 + NADH + H+ (R10221, EC 1.1.1.343). Catalysed by 6-phosphogluconate dehydrogenase: GWCH70_2279.
Step 4: D-Ribulose 5-phosphate <=> D-Xylulose 5-phosphate. Reaction R01529 (GWCH70_1069), as in step 4 of module M00007.
Step 5: From the product of step 3: D-Ribulose 5-phosphate <=> D-Ribose 5-phosphate. Reaction R01056 (GWCH70_3315), as in step 5 of module M00007.
Step 6: D-Ribose 5-phosphate + D-Xylulose 5-phosphate <=> Sedoheptulose 7-phosphate + D-Glyceraldehyde 3-phosphate. Reaction R01641 (GWCH70_1241), as in step 3 of module M00007.
Step 7: Sedoheptulose 7-phosphate + D-Glyceraldehyde 3-phosphate <=> D-Erythrose 4-phosphate + D-Fructose 6-phosphate. Reaction R08575 (GWCH70_3332), as in step 2 of module M00007.
Step 8: D-Erythrose 4-phosphate + D-Xylulose 5-phosphate <=> D-Fructose 6-phosphate + D-Glyceraldehyde 3-phosphate. Reaction R01067 (GWCH70_1241), as in step 1 of module M00007.
Step 9: D-Fructose 6-phosphate <=> alpha-D-Glucose 6-phosphate. Reaction R13199 (GWCH70_2857), as in step 2 of module M00001.
Step 10: alpha-D-Glucose 6-phosphate <=> beta-D-Glucose 6-phosphate (R02739, EC 5.3.1.9). Catalysed by glucose-6-phosphate isomerase: GWCH70_2857.

Heme biosynthesis, plants and bacteria, glutamate => heme (module M00121, partly present):
Step 1: L-Glutamate <=> L-Glutamyl-tRNA(Glu). tRNA(Glu) + L-Glutamate + ATP <=> L-Glutamyl-tRNA(Glu) + Diphosphate + AMP (R05578, EC 6.1.1.24). Catalysed by nondiscriminating glutamyl-tRNA synthetase: GWCH70_0088.
Step 2: L-Glutamyl-tRNA(Glu) <=> (S)-4-Amino-5-oxopentanoate. Reaction R04109 (GWCH70_2582), as in step 1 of module M00926.
Step 3: (S)-4-Amino-5-oxopentanoate <=> 5-Aminolevulinate. Reaction R02272 (GWCH70_0291, GWCH70_0485, GWCH70_2577), as in step 2 of module M00926.
Step 4: 5-Aminolevulinate <=> Porphobilinogen. Reaction R00036 (GWCH70_2578), as in step 3 of module M00926.
Step 5: Porphobilinogen <=> Hydroxymethylbilane. Reaction R00084 (GWCH70_2580), as in step 4 of module M00926.
Step 6: Hydroxymethylbilane <=> Uroporphyrinogen III. Reaction R03165 (GWCH70_1526, GWCH70_2579), as in step 5 of module M00926.
Step 7: Uroporphyrinogen III <=> Coproporphyrinogen III. Reaction R03197 (GWCH70_0649), as in step 6 of module M00926.
Step 8: Coproporphyrinogen III <=> Protoporphyrinogen IX. Coproporphyrinogen III + 2 S-Adenosyl-L-methionine <=> Protoporphyrinogen IX + 2 CO2 + 2 L-Methionine + 2 5'-Deoxyadenosine (R06895, EC 1.3.98.3). Catalysed by oxygen-independent coproporphyrinogen III oxidase: GWCH70_0631, GWCH70_2440.
Step 9: Protoporphyrinogen IX <=> Protoporphyrin. Protoporphyrinogen IX + 3 Oxygen <=> Protoporphyrin + 3 Hydrogen peroxide (R03222, EC 1.3.3.4). Catalysed by protoporphyrinogen/coproporphyrinogen III oxidase: GWCH70_0651.
Step 10: Protoporphyrin <=> Heme. Protoporphyrin + Fe2+ <=> Heme + 2 H+ (R00310, EC 4.98.1.1). Catalysed by protoporphyrin/coproporphyrin ferrochelatase: GWCH70_0650.

Lysine biosynthesis, succinyl-DAP pathway, aspartate => lysine (module M00016, partly present):
Step 1: L-Aspartate <=> 4-Phospho-L-aspartate. Reaction R00480 (GWCH70_1169, GWCH70_2609, GWCH70_3141), as in step 1 of module M00525.
Step 2: 4-Phospho-L-aspartate <=> L-Aspartate 4-semialdehyde. Reaction R02291 (GWCH70_1168), as in step 2 of module M00525.
Step 3: L-Aspartate 4-semialdehyde <=> (2S,4S)-4-Hydroxy-2,3,4,5-tetrahydrodipicolinate. Reaction R10147 (GWCH70_1170), as in step 3 of module M00525.
Step 4: (2S,4S)-4-Hydroxy-2,3,4,5-tetrahydrodipicolinate <=> 2,3,4,5-Tetrahydrodipicolinate. Reaction R04198 (GWCH70_2124), as in step 4 of module M00525. Alternatively: Reaction R04199 (GWCH70_2124), as in step 4 of module M00525.
Step 5: 2,3,4,5-Tetrahydrodipicolinate <=> N-Succinyl-2-L-amino-6-oxoheptanedioate. Reaction R04365. No gene is listed for this step.
Step 6: N-Succinyl-2-L-amino-6-oxoheptanedioate <=> N-Succinyl-LL-2,6-diaminoheptanedioate. N-Succinyl-LL-2,6-diaminoheptanedioate + 2-Oxoglutarate <=> N-Succinyl-2-L-amino-6-oxoheptanedioate + L-Glutamate (R04475, EC 2.6.1.17). Catalysed by acetylornithine/N-succinyldiaminopimelate aminotransferase: GWCH70_0739.
Step 7: N-Succinyl-LL-2,6-diaminoheptanedioate <=> LL-2,6-Diaminoheptanedioate. N-Succinyl-LL-2,6-diaminoheptanedioate + H2O <=> Succinate + LL-2,6-Diaminoheptanedioate (R02734, EC 3.5.1.18). Catalysed by succinyl-diaminopimelate desuccinylase: GWCH70_2756.
Step 8: LL-2,6-Diaminoheptanedioate <=> meso-2,6-Diaminoheptanedioate. Reaction R02735 (GWCH70_2888), as in step 8 of module M00525.
Step 9: meso-2,6-Diaminoheptanedioate <=> L-Lysine. Reaction R00451 (GWCH70_2242), as in step 9 of module M00525.

Pimeloyl-ACP biosynthesis, BioC-BioH pathway, malonyl-ACP => pimeloyl-ACP (module M00572, partly present):
Step 1: Malonyl-[acyl-carrier protein] <=> Malonyl-[acp] methyl ester. Reaction R09543. No gene is listed for this step.
Step 2: Malonyl-[acp] methyl ester <=> 3-Ketoglutaryl-[acp] methyl ester. Malonyl-[acp] methyl ester + Malonyl-[acyl-carrier protein] <=> 3-Ketoglutaryl-[acp] methyl ester + CO2 + Acyl-carrier protein (R10115, EC 2.3.1.179). Catalysed by 3-oxoacyl-[acyl-carrier-protein] synthase II: GWCH70_0750.
Step 3: 3-Ketoglutaryl-[acp] methyl ester <=> 3-Hydroxyglutaryl-[acp] methyl ester. 3-Ketoglutaryl-[acp] methyl ester + NADPH + H+ <=> 3-Hydroxyglutaryl-[acp] methyl ester + NADP+ (R10116, EC 1.1.1.100). Catalysed by 3-oxoacyl-[acyl-carrier protein] reductase: GWCH70_0923, GWCH70_1081, GWCH70_1182, GWCH70_1779, GWCH70_2699.
Step 4: 3-Hydroxyglutaryl-[acp] methyl ester <=> Enoylglutaryl-[acp] methyl ester. 3-Hydroxyglutaryl-[acp] methyl ester <=> Enoylglutaryl-[acp] methyl ester + H2O (R10117, EC 4.2.1.59). Catalysed by 3-hydroxyacyl-[acyl-carrier-protein] dehydratase: GWCH70_3278.
Step 5: Enoylglutaryl-[acp] methyl ester <=> Glutaryl-[acp] methyl ester. Enoylglutaryl-[acp] methyl ester + NADPH + H+ <=> Glutaryl-[acp] methyl ester + NADP+ (R10118, EC 1.3.1.10). Catalysed by enoyl-[acyl-carrier protein] reductase I: GWCH70_0780.
Step 6: Glutaryl-[acp] methyl ester <=> 3-Ketopimeloyl-[acp] methyl ester. Glutaryl-[acp] methyl ester + Malonyl-[acyl-carrier protein] <=> 3-Ketopimeloyl-[acp] methyl ester + CO2 + Acyl-carrier protein (R10119, EC 2.3.1.179). Catalysed by 3-oxoacyl-[acyl-carrier-protein] synthase II: GWCH70_0750.
Step 7: 3-Ketopimeloyl-[acp] methyl ester <=> 3-Hydroxypimeloyl-[acp] methyl ester. 3-Ketopimeloyl-[acp] methyl ester + NADPH + H+ <=> 3-Hydroxypimeloyl-[acp] methyl ester + NADP+ (R10120, EC 1.1.1.100). Catalysed by 3-oxoacyl-[acyl-carrier protein] reductase: GWCH70_0923, GWCH70_1081, GWCH70_1182, GWCH70_1779, GWCH70_2699.
Step 8: 3-Hydroxypimeloyl-[acp] methyl ester <=> Enoylpimeloyl-[acp] methyl ester. 3-Hydroxypimeloyl-[acp] methyl ester <=> Enoylpimeloyl-[acp] methyl ester + H2O (R10121, EC 4.2.1.59). Catalysed by 3-hydroxyacyl-[acyl-carrier-protein] dehydratase: GWCH70_3278.
Step 9: Enoylpimeloyl-[acp] methyl ester <=> Pimeloyl-[acyl-carrier protein] methyl ester. Enoylpimeloyl-[acp] methyl ester + NADPH + H+ <=> Pimeloyl-[acyl-carrier protein] methyl ester + NADP+ (R10122, EC 1.3.1.10). Catalysed by enoyl-[acyl-carrier protein] reductase I: GWCH70_0780.
Step 10: Pimeloyl-[acyl-carrier protein] methyl ester <=> Pimeloyl-[acyl-carrier protein]. Reaction R09725. No gene is listed for this step.

Thiamine biosynthesis, prokaryotes, AIR (+ DXP/tyrosine) => TMP/TPP (module M00127, partly present):
Step 1: Sulfur-carrier protein <=> Adenylyl-[sulfur-carrier protein]. Sulfur-carrier protein + ATP <=> Adenylyl-[sulfur-carrier protein] + Diphosphate (R07459, EC 2.7.7.73). Catalysed by sulfur carrier protein ThiS adenylyltransferase: GWCH70_0614.
Step 2: Adenylyl-[sulfur-carrier protein] <=> Thiocarboxy-[sulfur-carrier protein]. [Enzyme]-S-sulfanylcysteine + Adenylyl-[sulfur-carrier protein] + Reduced acceptor <=> AMP + Thiocarboxy-[sulfur-carrier protein] + [Enzyme]-cysteine + Acceptor (R07461, EC 2.8.1.4). Catalysed by tRNA uracil 4-sulfurtransferase: GWCH70_2718.
Step 3: New starting compound: L-Tyrosine <=> Iminoglycine. Reaction R10246. No gene is listed for this step.
Step 4: 1-Deoxy-D-xylulose 5-phosphate + Iminoglycine + Thiocarboxy-[sulfur-carrier protein] <=> 2-[(2R,5Z)-2-Carboxy-4-methylthiazol-5(2H)-ylidene]ethyl phosphate. 1-Deoxy-D-xylulose 5-phosphate + Iminoglycine + Thiocarboxy-[sulfur-carrier protein] <=> 2-[(2R,5Z)-2-Carboxy-4-methylthiazol-5(2H)-ylidene]ethyl phosphate + Sulfur-carrier protein + 2 H2O (R10247, EC 2.8.1.10). Catalysed by thiazole synthase: GWCH70_0613.
Step 5: 2-[(2R,5Z)-2-Carboxy-4-methylthiazol-5(2H)-ylidene]ethyl phosphate <=> 2-(2-Carboxy-4-methylthiazol-5-yl)ethyl phosphate (R09977, EC 5.3.99.10). Catalysed by thiazole tautomerase (transcriptional regulator TenI): GWCH70_0610.
Step 6: New starting compound: Aminoimidazole ribotide <=> 4-Amino-2-methyl-5-(phosphooxymethyl)pyrimidine. Aminoimidazole ribotide + S-Adenosyl-L-methionine <=> 4-Amino-2-methyl-5-(phosphooxymethyl)pyrimidine + 5'-Deoxyadenosine + L-Methionine + Formate + CO (R03472, EC 4.1.99.17). Catalysed by phosphomethylpyrimidine synthase: GWCH70_0374.
Step 7: 4-Amino-2-methyl-5-(phosphooxymethyl)pyrimidine <=> 4-Amino-5-hydroxymethyl-2-methylpyrimidine diphosphate. Reaction R04509 (GWCH70_1938), as in step 3 of module M00899.
Step 8: 4-Amino-5-hydroxymethyl-2-methylpyrimidine diphosphate + 2-(2-Carboxy-4-methylthiazol-5-yl)ethyl phosphate <=> Thiamin monophosphate. 4-Amino-5-hydroxymethyl-2-methylpyrimidine diphosphate + 2-(2-Carboxy-4-methylthiazol-5-yl)ethyl phosphate <=> Thiamin monophosphate + Diphosphate + CO2 (R10712, EC 2.5.1.3). Catalysed by thiamine-phosphate pyrophosphorylase: GWCH70_1937.
Step 9: Thiamin monophosphate <=> Thiamin diphosphate. Reaction R00617. No gene is listed for this step.

Leucine degradation, leucine => acetoacetate + acetyl-CoA (module M00036, partly present):
Step 1: L-Leucine <=> 4-Methyl-2-oxopentanoate. L-Leucine + 2-Oxoglutarate <=> 4-Methyl-2-oxopentanoate + L-Glutamate (R01090, EC 2.6.1.42). Catalysed by branched-chain amino acid aminotransferase: GWCH70_2597.
Step 2: 4-Methyl-2-oxopentanoate + Enzyme N6-(lipoyl)lysine => [Dihydrolipoyllysine-residue (2-methylpropanoyl)transferase] S-(3-methylbutanoyl)dihydrolipoyllysine. 4-Methyl-2-oxopentanoate + Thiamin diphosphate <=> 3-Methyl-1-hydroxybutyl-ThPP + CO2 (R07601, EC 1.2.4.4). Catalysed by 2-oxoisovalerate dehydrogenase E1 component subunit alpha: GWCH70_2305; 2-oxoisovalerate dehydrogenase E1 component subunit beta: GWCH70_2304. Then: 3-Methyl-1-hydroxybutyl-ThPP + Enzyme N6-(lipoyl)lysine <=> [Dihydrolipoyllysine-residue (2-methylpropanoyl)transferase] S-(3-methylbutanoyl)dihydrolipoyllysine + Thiamin diphosphate (R07602, EC 1.2.4.4). Catalysed by 2-oxoisovalerate dehydrogenase E1 component subunit alpha: GWCH70_2305; 2-oxoisovalerate dehydrogenase E1 component subunit beta: GWCH70_2304.
Step 3: [Dihydrolipoyllysine-residue (2-methylpropanoyl)transferase] S-(3-methylbutanoyl)dihydrolipoyllysine <=> 3-Methylbutanoyl-CoA + Enzyme N6-(dihydrolipoyl)lysine. 3-Methylbutanoyl-CoA + Enzyme N6-(dihydrolipoyl)lysine <=> CoA + [Dihydrolipoyllysine-residue (2-methylpropanoyl)transferase] S-(3-methylbutanoyl)dihydrolipoyllysine (R04097, EC 2.3.1.168). Catalysed by 2-oxoisovalerate dehydrogenase E2 component (dihydrolipoyl transacylase): GWCH70_2303.
Step 4: Enzyme N6-(dihydrolipoyl)lysine <=> Enzyme N6-(lipoyl)lysine. Reaction R07618 (GWCH70_0955, GWCH70_2306), as in step 6 of module M00009.
Step 5: From the product of step 3: 3-Methylbutanoyl-CoA <=> 3-Methylcrotonyl-CoA. 3-Methylbutanoyl-CoA + FAD <=> 3-Methylcrotonyl-CoA + FADH2 (R04095, EC 1.3.8.7). Catalysed by acyl-CoA dehydrogenase: GWCH70_0925, GWCH70_1226.
Step 6: 3-Methylcrotonyl-CoA <=> 3-Methylglutaconyl-CoA. Reaction R04138. No gene is listed for this step.
Step 7: 3-Methylglutaconyl-CoA <=> (S)-3-Hydroxy-3-methylglutaryl-CoA. Reaction R02085. No gene is listed for this step.
Step 8: (S)-3-Hydroxy-3-methylglutaryl-CoA <=> Acetoacetate. (S)-3-Hydroxy-3-methylglutaryl-CoA <=> Acetyl-CoA + Acetoacetate (R01360, EC 4.1.3.4). Catalysed by hydroxymethylglutaryl-CoA lyase: GWCH70_1838.

Cobalamin biosynthesis, aerobic, uroporphyrinogen III => precorrin 2 => cobyrinate a,c-diamide (module M00925, partly present):
Step 1: Uroporphyrinogen III <=> Precorrin 2. Reaction R03194 (GWCH70_0407, GWCH70_1562), as in step 6 of module M00846.
Step 2: Precorrin 2 <=> Precorrin 3A. S-Adenosyl-L-methionine + Precorrin 2 <=> S-Adenosyl-L-homocysteine + Precorrin 3A + H+ (R03948, EC 2.1.1.130). Catalysed by precorrin-2/cobalt-factor-2 C20-methyltransferase: GWCH70_1556.
Step 3: Precorrin 3A <=> Precorrin 3B. Reaction R05217. No gene is listed for this step.
Step 4: Precorrin 3B <=> Precorrin 4. Reaction R05180. No gene is listed for this step.
Step 5: Precorrin 4 <=> Precorrin 5. S-Adenosyl-L-methionine + Precorrin 4 <=> S-Adenosyl-L-homocysteine + Precorrin 5 (R05181, EC 2.1.1.133). Catalysed by precorrin-4/cobalt-precorrin-4 C11-methyltransferase: GWCH70_1557.
Step 6: Precorrin 5 <=> Precorrin 6X. Reaction R05219. No gene is listed for this step.
Step 7: Precorrin 6X <=> Precorrin 6Y. Precorrin 6Y + NADP+ <=> Precorrin 6X + NADPH + H+ (R05150, EC 1.3.1.54). Catalysed by precorrin-6A/cobalt-precorrin-6A reductase: GWCH70_1552.
Step 8: Precorrin 6Y <=> Precorrin 8X. 2 S-Adenosyl-L-methionine + Precorrin 6Y <=> 2 S-Adenosyl-L-homocysteine + Precorrin 8X + CO2 (R05149, EC 2.1.1.132). Catalysed by precorrin-6B C5,15-methyltransferase / cobalt-precorrin-6B C5,C15-methyltransferase: GWCH70_1555.
Step 9: Precorrin 8X <=> Hydrogenobyrinate (R05177, EC 5.4.99.61). Catalysed by precorrin-8X/cobalt-precorrin-8 methylmutase: GWCH70_1553.
Step 10: Hydrogenobyrinate <=> Hydrogenobyrinate a,c diamide. Hydrogenobyrinate + 2 L-Glutamine + 2 ATP + 2 H2O <=> Hydrogenobyrinate a,c diamide + 2 Orthophosphate + 2 L-Glutamate + 2 ADP (R05224, EC 6.3.5.9). Catalysed by cobyrinic acid a,c-diamide synthase: GWCH70_1559.
Step 11: Hydrogenobyrinate a,c diamide <=> Cob(II)yrinate a,c diamide. Reaction R05227. No gene is listed for this step.

PreQ1 biosynthesis, GTP => 7-Aminomethyl-7-deazaguanine (module M00988, partly present):
Step 1: GTP <=> Formamidopyrimidine nucleoside triphosphate. Reaction R00428 (GWCH70_2153), as in step 1 of module M00126.
Step 2: Formamidopyrimidine nucleoside triphosphate <=> 2,5-Diaminopyrimidine nucleoside triphosphate. Reaction R05046 (GWCH70_2153), as in step 2 of module M00126.
Step 3: 2,5-Diaminopyrimidine nucleoside triphosphate <=> 2,5-Diamino-6-(5'-triphosphoryl-3',4'-trihydroxy-2'-oxopentyl)-amino-4-oxopyrimidine. Reaction R05048 (GWCH70_2153), as in step 3 of module M00126.
Step 4: 2,5-Diamino-6-(5'-triphosphoryl-3',4'-trihydroxy-2'-oxopentyl)-amino-4-oxopyrimidine <=> 7,8-Dihydroneopterin 3'-triphosphate. Reaction R04639 (GWCH70_2153), as in step 4 of module M00126.
Step 5: 7,8-Dihydroneopterin 3'-triphosphate <=> 6-Carboxy-5,6,7,8-tetrahydropterin. 7,8-Dihydroneopterin 3'-triphosphate + H2O <=> 6-Carboxy-5,6,7,8-tetrahydropterin + Acetaldehyde + Triphosphate (R09959, EC 4.1.2.50). Catalysed by 6-pyruvoyltetrahydropterin/6-carboxytetrahydropterin synthase: GWCH70_0895.
Step 6: 6-Carboxy-5,6,7,8-tetrahydropterin <=> 7-Carboxy-7-carbaguanine. 6-Carboxy-5,6,7,8-tetrahydropterin <=> 7-Carboxy-7-carbaguanine + Ammonia (R10002, EC 4.3.99.3). Catalysed by 7-carboxy-7-deazaguanine synthase: GWCH70_0896.
Step 7: 7-Carboxy-7-carbaguanine <=> 7-Cyano-7-carbaguanine. 2 ATP + Ammonia + 7-Carboxy-7-carbaguanine <=> 2 AMP + 2 Diphosphate + 7-Cyano-7-carbaguanine (R09978, EC 6.3.4.20). Catalysed by 7-cyano-7-deazaguanine synthase: GWCH70_0894.
Step 8: 7-Cyano-7-carbaguanine <=> 7-Aminomethyl-7-carbaguanine. Reaction R07605. No gene is listed for this step.

Methylcitrate cycle (module M00982, partly present):
Step 1: Oxaloacetate + Propanoyl-CoA <=> 2-Methylcitrate. 2-Methylcitrate + CoA <=> Propanoyl-CoA + Oxaloacetate + H2O (R00931, EC 2.3.3.5). Catalysed by 2-methylcitrate synthase: GWCH70_2679.
Step 2: 2-Methylcitrate <=> 2-Methyl-trans-aconitate. Reaction R11263. No gene is listed for this step.
Step 3: 2-Methyl-trans-aconitate <=> (Z)-But-2-ene-1,2,3-tricarboxylate. Reaction R11264. No gene is listed for this step.
Step 4: (Z)-But-2-ene-1,2,3-tricarboxylate <=> (2S,3R)-3-Hydroxybutane-1,2,3-tricarboxylate. (2S,3R)-3-Hydroxybutane-1,2,3-tricarboxylate <=> (Z)-But-2-ene-1,2,3-tricarboxylate + H2O (R04425, EC 4.2.1.99). Catalysed by aconitate hydratase A / 2-methylisocitrate dehydratase: GWCH70_1258.
Step 5: (2S,3R)-3-Hydroxybutane-1,2,3-tricarboxylate <=> Succinate. (2S,3R)-3-Hydroxybutane-1,2,3-tricarboxylate <=> Pyruvate + Succinate (R00409, EC 4.1.3.30). Catalysed by isocitrate/methylisocitrate lyase: GWCH70_0665.
Step 6: Succinate <=> Fumarate. Reaction R02164 (GWCH70_2606, GWCH70_2605, GWCH70_2607), as in step 8 of module M00009.
Step 7: Fumarate <=> (S)-Malate. Reaction R01082 (GWCH70_0425), as in step 9 of module M00009.
Step 8: (S)-Malate <=> Oxaloacetate. Reaction R00342 (GWCH70_2677), as in step 10 of module M00009. Alternatively: Reaction R00361 (GWCH70_1433), as in step 10 of module M00009.

Tryptophan biosynthesis, chorismate => tryptophan (module M00023, partly present):
Step 1: Chorismate <=> Anthranilate. Chorismate + Ammonia <=> Anthranilate + Pyruvate + H2O (R00985, EC 4.1.3.27). Catalysed by anthranilate synthase component I: GWCH70_2143. Alternatively: Chorismate + L-Glutamine <=> Anthranilate + Pyruvate + L-Glutamate (R00986, EC 4.1.3.27). Catalysed by anthranilate synthase component I: GWCH70_2143.
Step 2: Anthranilate <=> N-(5-Phospho-D-ribosyl)anthranilate. N-(5-Phospho-D-ribosyl)anthranilate + Diphosphate <=> Anthranilate + 5-Phospho-alpha-D-ribose 1-diphosphate (R01073, EC 2.4.2.18). Catalysed by anthranilate phosphoribosyltransferase: GWCH70_2142.
Step 3: N-(5-Phospho-D-ribosyl)anthranilate <=> 1-(2-Carboxyphenylamino)-1-deoxy-D-ribulose 5-phosphate (R03509, EC 5.3.1.24). Catalysed by phosphoribosylanthranilate isomerase: GWCH70_2140.
Step 4: 1-(2-Carboxyphenylamino)-1-deoxy-D-ribulose 5-phosphate <=> Indoleglycerol phosphate. 1-(2-Carboxyphenylamino)-1-deoxy-D-ribulose 5-phosphate <=> Indoleglycerol phosphate + CO2 + H2O (R03508, EC 4.1.1.48). Catalysed by indole-3-glycerol phosphate synthase: GWCH70_2141.
Step 5: Indoleglycerol phosphate <=> L-Tryptophan. L-Serine + Indoleglycerol phosphate <=> L-Tryptophan + D-Glyceraldehyde 3-phosphate + H2O (R02722, EC 4.2.1.20). Catalysed by tryptophan synthase alpha chain: GWCH70_2138; tryptophan synthase beta chain: GWCH70_1440, GWCH70_2139.

De novo pyrimidine biosynthesis, glutamine (+ PRPP) => UMP (module M00051, partly present):
Step 1: L-Glutamine <=> Carbamoyl phosphate. 2 ATP + L-Glutamine + HCO3- + H2O <=> 2 ADP + Orthophosphate + L-Glutamate + Carbamoyl phosphate (R00575, EC 6.3.5.5). Catalysed by carbamoyl-phosphate synthase large subunit: GWCH70_0741, GWCH70_1047, GWCH70_3255; carbamoyl-phosphate synthase small subunit: GWCH70_0740, GWCH70_1046.
Step 2: Carbamoyl phosphate <=> N-Carbamoyl-L-aspartate. Carbamoyl phosphate + L-Aspartate <=> Orthophosphate + N-Carbamoyl-L-aspartate (R01397, EC 2.1.3.2). Catalysed by aspartate carbamoyltransferase catalytic subunit: GWCH70_1044.
Step 3: N-Carbamoyl-L-aspartate <=> (S)-Dihydroorotate. (S)-Dihydroorotate + H2O <=> N-Carbamoyl-L-aspartate (R01993, EC 3.5.2.3). Catalysed by dihydroorotase: GWCH70_1045.
Step 4: (S)-Dihydroorotate <=> Orotate. (S)-Dihydroorotate + NAD+ <=> Orotate + H+ + NADH (R01869, EC 1.3.1.14). Catalysed by dihydroorotate dehydrogenase electron transfer subunit: GWCH70_1048; dihydroorotate dehydrogenase (NAD+) catalytic subunit: GWCH70_1049.
Step 5: Orotate + 5-Phospho-alpha-D-ribose 1-diphosphate <=> Orotidine 5'-phosphate. Orotidine 5'-phosphate + Diphosphate <=> Orotate + 5-Phospho-alpha-D-ribose 1-diphosphate (R01870, EC 2.4.2.10). Catalysed by orotate phosphoribosyltransferase: GWCH70_1051.
Step 6: Orotidine 5'-phosphate <=> UMP. Orotidine 5'-phosphate <=> UMP + CO2 (R00965, EC 4.1.1.23). Catalysed by orotidine-5'-phosphate decarboxylase: GWCH70_1050.

Pyrimidine deoxyribonucleotide biosynthesis, UDP => dTTP (module M00938, partly present):
Step 1: UDP <=> dUDP. Reaction R02018 (GWCH70_0597, GWCH70_0596), as in step 7 of module M00053.
Step 2: dUDP <=> dUTP. Reaction R02331 (GWCH70_2148), as in step 8 of module M00053.
Step 3: dUTP <=> dUMP. Reaction R02100. No gene is listed for this step.
Step 4: dUMP <=> dTMP. dUMP + 5,10-Methylenetetrahydrofolate <=> Dihydrofolate + dTMP (R02101, EC 2.1.1.45). Catalysed by thymidylate synthase: GWCH70_1581.
Step 5: dTMP <=> dTDP. ATP + dTMP <=> ADP + dTDP (R02094, EC 2.7.4.9). Catalysed by dTMP kinase: GWCH70_0026.
Step 6: dTDP <=> dTTP. ATP + dTDP <=> ADP + dTTP (R02093, EC 2.7.4.6). Catalysed by nucleoside-diphosphate kinase: GWCH70_2148.

Molybdenum cofactor biosynthesis, GTP => molybdenum cofactor (module M00880, partly present):
Step 1: GTP <=> (8S)-3',8-Cyclo-7,8-dihydroguanosine 5'-triphosphate. GTP + S-Adenosyl-L-methionine + Reduced acceptor <=> (8S)-3',8-Cyclo-7,8-dihydroguanosine 5'-triphosphate + 5'-Deoxyadenosine + L-Methionine + Acceptor (R09394, EC 4.1.99.22). Catalysed by GTP 3',8-cyclase: GWCH70_0729, GWCH70_1351.
Step 2: (8S)-3',8-Cyclo-7,8-dihydroguanosine 5'-triphosphate <=> Precursor Z. (8S)-3',8-Cyclo-7,8-dihydroguanosine 5'-triphosphate + H2O <=> Precursor Z + Diphosphate (R11372, EC 4.6.1.17). Catalysed by cyclic pyranopterin monophosphate synthase: GWCH70_0223.
Step 3: Precursor Z <=> Molybdopterin. Precursor Z + 2 Thiocarboxy-[sulfur-carrier protein] <=> Molybdopterin + 2 Sulfur-carrier protein (R09395, EC 2.8.1.12). Catalysed by molybdopterin synthase catalytic subunit: GWCH70_0733, GWCH70_1350.
Step 4: Molybdopterin <=> Adenylated molybdopterin. Reaction R09726. No gene is listed for this step.
Step 5: Adenylated molybdopterin <=> Molybdoenzyme molybdenum cofactor. Adenylated molybdopterin + Molybdate <=> Molybdoenzyme molybdenum cofactor + AMP + H2O (R09735, EC 2.10.1.1). Catalysed by molybdopterin molybdotransferase: GWCH70_0731.

Adenine ribonucleotide degradation, AMP => Urate (module M00958, partly present):
Step 1: AMP <=> IMP. Reaction R00181. No gene is listed for this step.
Step 2: IMP <=> Inosine. IMP + H2O <=> Inosine + Orthophosphate (R01126, EC 3.1.3.5). Catalysed by 5'-nucleotidase: GWCH70_2912.
Step 3: From the substrate of step 1: AMP <=> Adenosine. AMP + H2O <=> Adenosine + Orthophosphate (R00183, EC 3.1.3.5). Catalysed by 5'-nucleotidase: GWCH70_2912.
Step 4: Adenosine <=> Inosine. Adenosine + H2O <=> Inosine + Ammonia (R01560, EC 3.5.4.4). Catalysed by purine-nucleoside/S-methyl-5'-thioadenosine phosphorylase / adenosine deaminase: GWCH70_1033.
Step 5: Inosine <=> Hypoxanthine. Inosine + Orthophosphate <=> Hypoxanthine + alpha-D-Ribose 1-phosphate (R01863, EC 2.4.2.1). Catalysed by purine-nucleoside phosphorylase: GWCH70_2255; purine-nucleoside phosphorylase: GWCH70_1863; purine-nucleoside/S-methyl-5'-thioadenosine phosphorylase / adenosine deaminase: GWCH70_1033.
Step 6: Hypoxanthine <=> Xanthine. Reaction R01768 or R01769. No gene is listed for this step.
Step 7: Xanthine <=> Urate. Reaction R02103 or R02107. No gene is listed for this step.

Phenylalanine biosynthesis, chorismate => phenylpyruvate => phenylalanine (module M00024, partly present):
Step 1: Chorismate <=> Prephenate (R01715, EC 5.4.99.5). Catalysed by chorismate mutase: GWCH70_2144; chorismate mutase: GWCH70_2536; 3-deoxy-7-phosphoheptulonate synthase / chorismate mutase: GWCH70_2734.
Step 2: Prephenate <=> Phenylpyruvate. Prephenate <=> Phenylpyruvate + H2O + CO2 (R01373, EC 4.2.1.51). Catalysed by prephenate dehydratase: GWCH70_2535.
Step 3: Phenylpyruvate <=> L-Phenylalanine. L-Phenylalanine + 2-Oxoglutarate <=> Phenylpyruvate + L-Glutamate (R00694, EC 2.6.1.1, 2.6.1.9). Catalysed by aspartate aminotransferase: GWCH70_2112; histidinol-phosphate aminotransferase: GWCH70_2137.

Tyrosine biosynthesis, chorismate => HPP => tyrosine (module M00025, partly present):
Step 1: Chorismate <=> Prephenate. Reaction R01715 (GWCH70_2144, GWCH70_2536, GWCH70_2734), as in step 1 of module M00024.
Step 2: Prephenate <=> 3-(4-Hydroxyphenyl)pyruvate. Prephenate + NAD+ <=> 3-(4-Hydroxyphenyl)pyruvate + CO2 + NADH + H+ (R01728, EC 1.3.1.12). Catalysed by prephenate dehydrogenase: GWCH70_2136.
Step 3: 3-(4-Hydroxyphenyl)pyruvate <=> L-Tyrosine. L-Tyrosine + 2-Oxoglutarate <=> 3-(4-Hydroxyphenyl)pyruvate + L-Glutamate (R00734, EC 2.6.1.1, 2.6.1.9). Catalysed by aspartate aminotransferase: GWCH70_2112; histidinol-phosphate aminotransferase: GWCH70_2137.

C1-unit interconversion, prokaryotes (module M00140, partly present):
Step 1: Tetrahydrofolate <=> 5,10-Methylenetetrahydrofolate. 5,10-Methylenetetrahydrofolate + Glycine + H2O <=> Tetrahydrofolate + L-Serine (R00945, EC 2.1.2.1). Catalysed by glycine hydroxymethyltransferase: GWCH70_3313.
Step 2: 5,10-Methylenetetrahydrofolate <=> 5,10-Methenyltetrahydrofolate. 5,10-Methylenetetrahydrofolate + NADP+ <=> 5,10-Methenyltetrahydrofolate + NADPH (R01220, EC 1.5.1.5). Catalysed by methylenetetrahydrofolate dehydrogenase (NADP+) / methenyltetrahydrofolate cyclohydrolase: GWCH70_2324.
Step 3: 5,10-Methenyltetrahydrofolate <=> 10-Formyltetrahydrofolate. 5,10-Methenyltetrahydrofolate + H2O <=> 10-Formyltetrahydrofolate + H+ (R01655, EC 3.5.4.9). Catalysed by methylenetetrahydrofolate dehydrogenase (NADP+) / methenyltetrahydrofolate cyclohydrolase: GWCH70_2324.
Step 4: 10-Formyltetrahydrofolate <=> Tetrahydrofolate. Reaction R00943. No gene is listed for this step.

Propanoyl-CoA metabolism, propanoyl-CoA => succinyl-CoA (module M00741, partly present):
Step 1: Propanoyl-CoA <=> (S)-Methylmalonyl-CoA. ATP + Propanoyl-CoA + HCO3- <=> ADP + Orthophosphate + (S)-Methylmalonyl-CoA (R01859, EC 6.4.1.3). Catalysed by propionyl-CoA carboxylase beta subunit: GWCH70_2284.
Step 2: (S)-Methylmalonyl-CoA <=> (R)-Methylmalonyl-CoA. (R)-Methylmalonyl-CoA <=> (S)-Methylmalonyl-CoA (R02765, EC 5.1.99.1). Catalysed by methylmalonyl-CoA/ethylmalonyl-CoA epimerase: GWCH70_2285.
Step 3: (R)-Methylmalonyl-CoA <=> Succinyl-CoA (R00833, EC 5.4.99.2). Catalysed by methylmalonyl-CoA mutase: GWCH70_2294, GWCH70_2295.

Assimilatory sulfate reduction, sulfate => H2S (module M00176, partly present):
Step 1: Sulfate <=> Adenylyl sulfate. ATP + Sulfate <=> Diphosphate + Adenylyl sulfate (R00529, EC 2.7.7.4). Catalysed by sulfate adenylyltransferase: GWCH70_0412.
Step 2: Adenylyl sulfate <=> 3'-Phosphoadenylyl sulfate. ATP + Adenylyl sulfate <=> ADP + 3'-Phosphoadenylyl sulfate (R00509, EC 2.7.1.25). Catalysed by adenylylsulfate kinase: GWCH70_0411.
Step 3: 3'-Phosphoadenylyl sulfate <=> Sulfite. Thioredoxin + 3'-Phosphoadenylyl sulfate <=> Thioredoxin disulfide + Sulfite + Adenosine 3',5'-bisphosphate (R02021, EC 1.8.4.8). Catalysed by phosphoadenosine phosphosulfate reductase: GWCH70_0413.
Step 4: Sulfite <=> Hydrogen sulfide. Reaction R00858 or R00859. No gene is listed for this step.

Isoleucine biosynthesis, pyruvate => 2-oxobutanoate (module M00535, partly present):
Step 1: Pyruvate <=> (R)-2-Methylmalate. Reaction R07399. No gene is listed for this step.
Step 2: (R)-2-Methylmalate <=> 2-Methylmaleate. (R)-2-Methylmalate <=> 2-Methylmaleate + H2O (R03896, EC 4.2.1.35). Catalysed by 3-isopropylmalate/(R)-2-methylmalate dehydratase large subunit: GWCH70_2591; 3-isopropylmalate/(R)-2-methylmalate dehydratase small subunit: GWCH70_2590.
Step 3: 2-Methylmaleate <=> D-erythro-3-Methylmalate. 2-Methylmaleate + H2O <=> D-erythro-3-Methylmalate (R03898, EC 4.2.1.35). Catalysed by 3-isopropylmalate/(R)-2-methylmalate dehydratase large subunit: GWCH70_2591; 3-isopropylmalate/(R)-2-methylmalate dehydratase small subunit: GWCH70_2590.
Step 4: D-erythro-3-Methylmalate <=> 2-Oxobutanoate. 2-Oxobutanoate + CO2 + NADH + H+ <=> D-erythro-3-Methylmalate + NAD+ (R00994, EC 1.1.1.85). Catalysed by 3-isopropylmalate dehydrogenase: GWCH70_2592.

Serine biosynthesis, glycerate-3P => serine (module M00020, partly present):
Step 1: 3-Phospho-D-glycerate <=> 3-Phosphonooxypyruvate. 3-Phospho-D-glycerate + NAD+ <=> 3-Phosphonooxypyruvate + NADH + H+ (R01513, EC 1.1.1.95). Catalysed by D-3-phosphoglycerate dehydrogenase / 2-oxoglutarate reductase: GWCH70_2197.
Step 2: 3-Phosphonooxypyruvate <=> O-Phospho-L-serine. O-Phospho-L-serine + 2-Oxoglutarate <=> 3-Phosphonooxypyruvate + L-Glutamate (R04173, EC 2.6.1.52). Catalysed by phosphoserine aminotransferase: GWCH70_0638.
Step 3: O-Phospho-L-serine <=> L-Serine. Reaction R00582. No gene is listed for this step.

Galactose degradation, Leloir pathway, galactose => alpha-D-glucose-1P (module M00632, partly present):
Step 1: D-Galactose <=> alpha-D-Galactose. Reaction R10619. No gene is listed for this step.
Step 2: alpha-D-Galactose <=> alpha-D-Galactose 1-phosphate. ATP + alpha-D-Galactose <=> ADP + alpha-D-Galactose 1-phosphate (R01092, EC 2.7.1.6). Catalysed by galactokinase: GWCH70_2085.
Step 3: alpha-D-Galactose 1-phosphate + UDP-glucose <=> UDP-alpha-D-galactose + D-Glucose 1-phosphate. Reaction R00955. No gene is listed for this step.
Step 4: UDP-alpha-D-galactose <=> UDP-glucose. UDP-glucose <=> UDP-alpha-D-galactose (R00291, EC 5.1.3.2). Catalysed by UDP-glucose 4-epimerase: GWCH70_2084.

Assimilatory nitrate reduction, nitrate => ammonia (module M00531, partly present):
Step 1: Nitrate <=> Nitrite. Nitrite + Acceptor + H2O <=> Nitrate + Reduced acceptor (R00798, EC 1.7.99.-). Catalysed by nitrate reductase / nitrite oxidoreductase, alpha subunit: GWCH70_1531; nitrate reductase gamma subunit: GWCH70_1528.
